One subsystem of AGORA2 Mycobacterium avium subsp paratuberculosis JQ6, a genome-scale metabolic model of Mycobacterium avium subsp paratuberculosis JQ6, version 2.01: 6 reactions and 8 genes.
Reactions are grouped by the subsystem they have in other AGORA2 strains.

- Cyanate + Water → Carbamate in the cytoplasm. carbamate hydro-lyase (EC 4.2.1.104), encoded by WP_003873583.1 or IC39_RS07330.
- Carbamate + 2 proton ⇌ Carbon dioxide + Ammonium in the cytoplasm. carbamate hydro-lyase (EC 4.2.1.104), encoded by WP_003873583.1 or IC39_RS07330.
- Cyanate + proton + Bicarbonate ⇌ Carbamate + Carbon dioxide in the cytoplasm. Cyanate C-N-lyase, encoded by IC39_RS07330 or WP_003873583.1.
- Menaquinol 8 [cytoplasm] + 2 Nitric oxide [extracellular] → Water [extracellular] + Menaquinone 8 [cytoplasm] + Nitrous oxide [extracellular]. Nitric oxide reductase (Menaquinol), encoded by 1112208.3.2980.peg.
- proton + Nicotinamide adenine dinucleotide - reduced + Nitrate → Water + Nicotinamide adenine dinucleotide + Nitrite in the cytoplasm. nitrate reductase NADH (EC 1.7.1.1), encoded by 1112208.3.1627_37.peg or 1112208.3.1628_37.peg or 1112208.3.421_37.peg or 1112208.3.422_37.peg or 1112208.3.423_37.peg.
- proton + Nicotinamide adenine dinucleotide phosphate - reduced + Nitrate → Water + Nicotinamide adenine dinucleotide phosphate + Nitrite in the cytoplasm. nitrate reductase NADPH (EC 1.7.1.3), encoded by 1112208.3.1627_37.peg or 1112208.3.1628_37.peg or 1112208.3.421_37.peg or 1112208.3.422_37.peg or 1112208.3.423_37.peg.

Genes: WP_003873583.1, IC39_RS07330, 1112208.3.2980.peg, 1112208.3.1627_37.peg, 1112208.3.1628_37.peg, 1112208.3.421_37.peg, 1112208.3.422_37.peg, 1112208.3.423_37.peg

Subsystem: Nitrogen metabolism